KBase model GCF_000513295.1: Carbon fixation in photosynthetic organisms
Organism: Magnetospirillum gryphiswaldense MSR-1 v2
4 reactions and 6 genes.
The model file names no subsystems; reactions are grouped by the subsystem or pathway that their identifiers have in BiGG, VMH, KEGG or MetaCyc, so a group may be only a fragment of its pathway.

- ATP + D-Ribulose5-phosphate ⇌ ADP + H+ + D-Ribulose 1,5-bisphosphate in the cytosol. ATP:D-ribulose-5-phosphate 1-phosphotransferase (EC 2.7.1.19), encoded by MGMSR_RS03940.
- H2O + CO2 + D-Ribulose 1,5-bisphosphate ⇌ 2 H+ + 2 3-Phosphoglycerate in the cytosol. 3-phospho-D-glycerate carboxy-lyase (dimerizing; D-ribulose-1,5-bisphosphate-forming) (EC 4.1.1.39), encoded by MGMSR_RS03945.
- Sedoheptulose 1,7-bisphosphate ⇌ Glycerone-phosphate + D-Erythrose4-phosphate in the cytosol. Sedoheptulose 1,7-bisphosphate D-glyceraldehyde-3-phosphate-lyase (EC 4.1.2.-, 4.1.2.13), encoded by MGMSR_RS20120.
- D-fructose-6-phosphate + Glyceraldehyde3-phosphate ⇌ D-Xylulose5-phosphate + D-Erythrose4-phosphate in the cytosol. D-Fructose 6-phosphate:D-glyceraldehyde-3-phosphate glycolaldehyde transferase (EC 2.2.1.1), encoded by MGMSR_RS20125 or MGMSR_RS20295 or MGMSR_RS20290.

Genes: MGMSR_RS03940, MGMSR_RS20120, MGMSR_RS03945, MGMSR_RS20125, MGMSR_RS20295, MGMSR_RS20290